Purine synthesis in Salmonella enterica subsp enterica serovar Enteritidis str 648901 39 2
Subsystem of AGORA2 Salmonella enterica subsp enterica serovar Enteritidis str 648901 39 2, a genome-scale metabolic model of Salmonella enterica subsp enterica serovar Enteritidis str 648901 39 2, version 2.01. It holds 13 reactions and 20 genes.

- N6-(1,2-Dicarboxyethyl)-AMP ⇌ AMP + Fumarate in the cytosol. adenylsuccinate lyase (EC 4.3.2.2), encoded by (SEEE1616_RS47390 or WP_001725032.1) or (SEEE1616_RS47390 or WP_001725032.1).
- (S)-2-[5-Amino-1-(5-phospho-D-ribosyl)imidazole-4-carboxamido]succinate ⇌ 5-Amino-1-(5-Phospho-D-ribosyl)imidazole-4-carboxamide + Fumarate in the cytosol. adenylosuccinate lyase (EC 4.3.2.2), encoded by (WP_001725032.1 or SEEE1616_RS47390) or (SEEE1616_RS47390 or WP_001725032.1).
- 10-Formyltetrahydrofolate + 5-Amino-1-(5-Phospho-D-ribosyl)imidazole-4-carboxamide ⇌ 5-Formamido-1-(5-phospho-D-ribosyl)imidazole-4-carboxamide + 5,6,7,8-Tetrahydrofolate in the cytosol. Phosphoribosylaminoimidazolecarboxamide Formyltransferase (EC 2.1.2.3), encoded by SEEE1616_RS31505 and SEEE1616_RS31505.
- H2O + IMP ⇌ 5-Formamido-1-(5-phospho-D-ribosyl)imidazole-4-carboxamide in the cytosol. IMP Cyclohydrolase (EC 2.1.2.3, 3.5.4.10), encoded by SEEE1616_RS31505 and SEEE1616_RS31505.
- L-glutamine + H2O + 5-Phospho-alpha-D-ribose 1-diphosphate → L-glutamate + Diphosphate + 5-Phospho-beta-D-ribosylamine in the cytosol. Glutamine Phosphoribosyldiphosphate Amidotransferase (EC 2.4.2.14), encoded by (WP_000334205.1 or SEEE1616_RS44190) or SEEE1616_RS42105.
- ATP + Glycine + 5-Phospho-beta-D-ribosylamine → ADP + N1-(5-Phospho-D-ribosyl)glycinamide + H+ + phosphate in the cytosol. phosphoribosylglycinamide synthetase (EC 6.3.4.13), encoded by SEEE1616_RS31510 or WP_000866765.1.
- 10-Formyltetrahydrofolate + N1-(5-Phospho-D-ribosyl)glycinamide → N2-Formyl-N1-(5-phospho-D-ribosyl)glycinamide + H+ + 5,6,7,8-Tetrahydrofolate in the cytosol. phosphoribosylglycinamide formyltransferase, irreversible (EC 2.1.2.2), encoded by (SEEE1616_RS26385 or WP_001028590.1) or (WP_001028590.1 or SEEE1616_RS26385).
- ATP + N2-Formyl-N1-(5-phospho-D-ribosyl)glycinamide + L-glutamine + H2O → ADP + 2-(Formamido)-N1-(5-phospho-D-ribosyl)acetamidine + L-glutamate + H+ + phosphate in the cytosol. Phosphoribosylformylglycinamidine Synthase (EC 6.3.5.3), encoded by SEEE1616_RS27550 and unknown gene and SEEE1616_RS27550.
- ATP + 2-(Formamido)-N1-(5-phospho-D-ribosyl)acetamidine → ADP + 5-amino-1-(5-phospho-D-ribosyl)imidazole + 2 H+ + phosphate in the cytosol. phosphoribosylaminoimidazole synthase (EC 6.3.3.1), encoded by (WP_000130476.1 or SEEE1616_RS26390 or SEEE1616_RS47615) or (SEEE1616_RS47615 or SEEE1616_RS26390 or WP_000130476.1).
- 5-amino-1-(5-phospho-D-ribosyl)imidazole + ATP + Bicarbonate → 5-amino-1-(5-phospho-D-ribosyl)imidazole-4-carboxylate + ADP + H+ + phosphate in the cytosol. Phosphoribosylaminoimidazole carboxylase (EC 4.1.1.21), encoded by SEEE1616_RS29275 and SEEE1616_RS29280.
- 5-amino-1-(5-phospho-D-ribosyl)imidazole-4-carboxylate + L-aspartate + ATP → (S)-2-[5-Amino-1-(5-phospho-D-ribosyl)imidazole-4-carboxamido]succinate + ADP + H+ + phosphate in the cytosol. phosphoribosylaminoimidazolesuccinocarboxamide synthase (EC 6.3.2.6), encoded by SEEE1616_RS26460 or (SEEE1616_RS47615 or WP_000130476.1 or SEEE1616_RS26390).
- ATP + Formate + N1-(5-Phospho-D-ribosyl)glycinamide → ADP + N2-Formyl-N1-(5-phospho-D-ribosyl)glycinamide + H+ + phosphate in the cytosol. GAR transformylase-T (EC 2.1.2.-), encoded by WP_000173418.1 or SEEE1616_RS34875.
- ATP + Inosine → ADP + H+ + IMP in the cytosol. Insosine Kinase (EC 2.7.1.73), encoded by SEEE1616_RS31805.

Genes: SEEE1616_RS47390, WP_001725032.1, SEEE1616_RS31505, SEEE1616_RS29275, SEEE1616_RS29280, SEEE1616_RS26385, WP_001028590.1, WP_000173418.1, SEEE1616_RS34875, WP_000334205.1, SEEE1616_RS44190, SEEE1616_RS42105, SEEE1616_RS31805, SEEE1616_RS31510, WP_000866765.1, WP_000130476.1, SEEE1616_RS26390, SEEE1616_RS47615, SEEE1616_RS26460, SEEE1616_RS27550